# Biosynthesis of amino acids - Escherichia coli K-12 BW2952
KEGG pathway ebw01230
Organism: Escherichia coli K-12 BW2952 (Prokaryotes > Bacteria > Enterobacteria > Escherichia)
Projected from a reference pathway through KEGG orthologs, so not all of it need apply to this organism.
Class: Pathway map

Valine/isoleucine biosynthesis, pyruvate => valine / 2-oxobutanoate => isoleucine (module M00019, complete in this genome)
Step 1: Pyruvate => (S)-2-Acetolactate. (S)-2-Acetolactate + CO2 <=> 2 Pyruvate (R00226, EC 2.2.1.6). Catalysed by acetolactate synthase I/II/III large subunit: ilvI (BWG_0073), ilvB (BWG_3362); acetolactate synthase I/III small subunit: ilvH (BWG_0074), ilvN (BWG_3361); acetolactate synthase II small subunit: ilvM (BWG_3454).
Step 2: (S)-2-Acetolactate <=> 3-Hydroxy-3-methyl-2-oxobutanoic acid (R05071, EC 1.1.1.86). Catalysed by ketol-acid reductoisomerase: ilvC (BWG_3459).
Step 3: 3-Hydroxy-3-methyl-2-oxobutanoic acid => (R)-2,3-Dihydroxy-3-methylbutanoate. (R)-2,3-Dihydroxy-3-methylbutanoate + NADP+ <=> 3-Hydroxy-3-methyl-2-oxobutanoic acid + NADPH + H+ (R04440, EC 1.1.1.86). Catalysed by ketol-acid reductoisomerase: ilvC.
* Alternative to steps 2-3: (S)-2-Acetolactate => (R)-2,3-Dihydroxy-3-methylbutanoate. (R)-2,3-Dihydroxy-3-methylbutanoate + NADP+ <=> (S)-2-Acetolactate + NADPH + H+ (R04439, EC 1.1.1.86). Catalysed by ketol-acid reductoisomerase: ilvC.
Step 4: (R)-2,3-Dihydroxy-3-methylbutanoate => 3-Methyl-2-oxobutanoic acid. (R)-2,3-Dihydroxy-3-methylbutanoate <=> 3-Methyl-2-oxobutanoic acid + H2O (R04441, EC 4.2.1.9). Catalysed by dihydroxy-acid dehydratase: ilvD (BWG_3456).
Step 5: 3-Methyl-2-oxobutanoic acid <=> L-Valine. L-Valine + 2-Oxoglutarate <=> 3-Methyl-2-oxobutanoic acid + L-Glutamate (R01214, EC 2.6.1.42). Catalysed by branched-chain amino acid aminotransferase: ilvE (BWG_3455).
Step 6: New starting compound: 2-Oxobutanoate => (S)-2-Aceto-2-hydroxybutanoate. Pyruvate + 2-Oxobutanoate <=> (S)-2-Aceto-2-hydroxybutanoate + CO2 (R08648, EC 2.2.1.6). Catalysed by acetolactate synthase I/II/III large subunit: ilvI, ilvB; acetolactate synthase I/III small subunit: ilvH, ilvN; acetolactate synthase II small subunit: ilvM.
Step 7: (S)-2-Aceto-2-hydroxybutanoate <=> (R)-3-Hydroxy-3-methyl-2-oxopentanoate (R05069, EC 1.1.1.86). Catalysed by ketol-acid reductoisomerase: ilvC.
Step 8: (R)-3-Hydroxy-3-methyl-2-oxopentanoate => (R)-2,3-Dihydroxy-3-methylpentanoate. (R)-2,3-Dihydroxy-3-methylpentanoate + NADP+ <=> (R)-3-Hydroxy-3-methyl-2-oxopentanoate + NADPH + H+ (R05068, EC 1.1.1.86). Catalysed by ketol-acid reductoisomerase: ilvC.
Step 9: (R)-2,3-Dihydroxy-3-methylpentanoate => (S)-3-Methyl-2-oxopentanoic acid. (R)-2,3-Dihydroxy-3-methylpentanoate <=> (S)-3-Methyl-2-oxopentanoic acid + H2O (R05070, EC 4.2.1.9). Catalysed by dihydroxy-acid dehydratase: ilvD.
Step 10: (S)-3-Methyl-2-oxopentanoic acid <=> L-Isoleucine. L-Isoleucine + 2-Oxoglutarate <=> (S)-3-Methyl-2-oxopentanoic acid + L-Glutamate (R02199, EC 2.6.1.42). Catalysed by branched-chain amino acid aminotransferase: ilvE.

Lysine biosynthesis, succinyl-DAP pathway, aspartate => lysine (module M00016, complete in this genome)
Step 1: L-Aspartate => 4-Phospho-L-aspartate. ATP + L-Aspartate <=> ADP + 4-Phospho-L-aspartate (R00480, EC 2.7.2.4). Catalysed by aspartate kinase: lysC (BWG_3680); bifunctional aspartokinase / homoserine dehydrogenase 1: thrA (BWG_0002); bifunctional aspartokinase / homoserine dehydrogenase 2: metL (BWG_3609).
Step 2: 4-Phospho-L-aspartate => L-Aspartate 4-semialdehyde. L-Aspartate 4-semialdehyde + Orthophosphate + NADP+ <=> 4-Phospho-L-aspartate + NADPH + H+ (R02291, EC 1.2.1.11). Catalysed by aspartate-semialdehyde dehydrogenase: asd (BWG_3125).
Step 3: L-Aspartate 4-semialdehyde => (2S,4S)-4-Hydroxy-2,3,4,5-tetrahydrodipicolinate. L-Aspartate 4-semialdehyde + Pyruvate <=> (2S,4S)-4-Hydroxy-2,3,4,5-tetrahydrodipicolinate + H2O (R10147, EC 4.3.3.7). Catalysed by 4-hydroxy-tetrahydrodipicolinate synthase: dapA (BWG_2242).
Step 4: (2S,4S)-4-Hydroxy-2,3,4,5-tetrahydrodipicolinate => 2,3,4,5-Tetrahydrodipicolinate. 2,3,4,5-Tetrahydrodipicolinate + NAD+ + H2O <=> (2S,4S)-4-Hydroxy-2,3,4,5-tetrahydrodipicolinate + NADH + H+ (R04198, EC 1.17.1.8). Catalysed by 4-hydroxy-tetrahydrodipicolinate reductase: dapB (BWG_0029). Alternatively: 2,3,4,5-Tetrahydrodipicolinate + NADP+ + H2O <=> (2S,4S)-4-Hydroxy-2,3,4,5-tetrahydrodipicolinate + NADPH + H+ (R04199, EC 1.17.1.8). Catalysed by 4-hydroxy-tetrahydrodipicolinate reductase: dapB.
Step 5: 2,3,4,5-Tetrahydrodipicolinate => N-Succinyl-2-L-amino-6-oxoheptanedioate. Succinyl-CoA + 2,3,4,5-Tetrahydrodipicolinate + H2O <=> CoA + N-Succinyl-2-L-amino-6-oxoheptanedioate (R04365, EC 2.3.1.117). Catalysed by 2,3,4,5-tetrahydropyridine-2,6-dicarboxylate N-succinyltransferase: dapD (BWG_0158).
Step 6: N-Succinyl-2-L-amino-6-oxoheptanedioate => N-Succinyl-LL-2,6-diaminoheptanedioate. N-Succinyl-LL-2,6-diaminoheptanedioate + 2-Oxoglutarate <=> N-Succinyl-2-L-amino-6-oxoheptanedioate + L-Glutamate (R04475, EC 2.6.1.17). Catalysed by acetylornithine/N-succinyldiaminopimelate aminotransferase: argD (BWG_3051).
Step 7: N-Succinyl-LL-2,6-diaminoheptanedioate => LL-2,6-Diaminoheptanedioate. N-Succinyl-LL-2,6-diaminoheptanedioate + H2O <=> Succinate + LL-2,6-Diaminoheptanedioate (R02734, EC 3.5.1.18). Catalysed by succinyl-diaminopimelate desuccinylase: dapE (BWG_2235).
Step 8: LL-2,6-Diaminoheptanedioate <=> meso-2,6-Diaminoheptanedioate (R02735, EC 5.1.1.7). Catalysed by diaminopimelate epimerase: dapF (BWG_3488).
Step 9: meso-2,6-Diaminoheptanedioate => L-Lysine. meso-2,6-Diaminoheptanedioate <=> L-Lysine + CO2 (R00451, EC 4.1.1.20). Catalysed by diaminopimelate decarboxylase: lysA (BWG_2574).

Methionine biosynthesis, aspartate => homoserine => methionine (module M00017, complete in this genome)
Step 1: L-Aspartate => 4-Phospho-L-aspartate. Reaction R00480 (lysC, thrA, metL), as in step 1 of module M00016.
Step 2: 4-Phospho-L-aspartate => L-Aspartate 4-semialdehyde. Reaction R02291 (asd), as in step 2 of module M00016.
Step 3: L-Aspartate 4-semialdehyde => L-Homoserine. L-Homoserine + NAD+ <=> L-Aspartate 4-semialdehyde + NADH + H+ (R01773, EC 1.1.1.3). Catalysed by bifunctional aspartokinase / homoserine dehydrogenase 1: thrA; bifunctional aspartokinase / homoserine dehydrogenase 2: metL. Alternatively: L-Homoserine + NADP+ <=> L-Aspartate 4-semialdehyde + NADPH + H+ (R01775, EC 1.1.1.3). Catalysed by bifunctional aspartokinase / homoserine dehydrogenase 1: thrA; bifunctional aspartokinase / homoserine dehydrogenase 2: metL.
Step 4: L-Homoserine => O-Succinyl-L-homoserine. Succinyl-CoA + L-Homoserine <=> CoA + O-Succinyl-L-homoserine (R01777, EC 2.3.1.46). Catalysed by homoserine O-succinyltransferase/O-acetyltransferase: metA (BWG_3669).
Step 5: O-Succinyl-L-homoserine => L-Cystathionine. O-Succinyl-L-homoserine + L-Cysteine <=> L-Cystathionine + Succinate (R03260, EC 2.5.1.48). Catalysed by cystathionine gamma-synthase: metB (BWG_3608).
Step 6: From the product of step 3: L-Homoserine => O-Phospho-L-homoserine. ATP + L-Homoserine <=> ADP + O-Phospho-L-homoserine (R01771, EC 2.7.1.39). Catalysed by homoserine kinase: thrB (BWG_0003).
Step 7: O-Phospho-L-homoserine => L-Cystathionine. Reaction R13363. No gene is listed for this step.
Step 8: L-Cystathionine => L-Homocysteine. L-Cystathionine + H2O <=> L-Homocysteine + Ammonia + Pyruvate (R01286, EC 4.4.1.13). Catalysed by cysteine-S-conjugate beta-lyase: metC (BWG_2722); cysteine-S-conjugate beta-lyase: malY (BWG_1436).
Step 9: L-Homocysteine => L-Methionine. 5-Methyltetrahydrofolate + L-Homocysteine <=> Tetrahydrofolate + L-Methionine (R00946, EC 2.1.1.13). Catalysed by 5-methyltetrahydrofolate--homocysteine methyltransferase: metH (BWG_3675). Alternatively: 5-Methyltetrahydropteroyltri-L-glutamate + L-Homocysteine <=> Tetrahydropteroyltri-L-glutamate + L-Methionine (R04405, EC 2.1.1.14). Catalysed by 5-methyltetrahydropteroyltriglutamate--homocysteine methyltransferase: metE (BWG_3507).

Histidine biosynthesis, PRPP => histidine (module M00026, complete in this genome)
Step 1: 5-Phospho-alpha-D-ribose 1-diphosphate => 1-(5-Phospho-D-ribosyl)-ATP. 1-(5-Phospho-D-ribosyl)-ATP + Diphosphate <=> ATP + 5-Phospho-alpha-D-ribose 1-diphosphate (R01071, EC 2.4.2.17). Catalysed by ATP phosphoribosyltransferase: hisG (BWG_1810).
Step 2: 1-(5-Phospho-D-ribosyl)-ATP => Phosphoribosyl-AMP. 1-(5-Phospho-D-ribosyl)-ATP + H2O <=> Phosphoribosyl-AMP + Diphosphate (R04035, EC 3.6.1.31). Catalysed by phosphoribosyl-AMP cyclohydrolase / phosphoribosyl-ATP pyrophosphohydrolase: hisI (BWG_1817).
Step 3: Phosphoribosyl-AMP => 5-(5-Phospho-D-ribosylaminoformimino)-1-(5-phosphoribosyl)-imidazole-4-carboxamide. Phosphoribosyl-AMP + H2O <=> 5-(5-Phospho-D-ribosylaminoformimino)-1-(5-phosphoribosyl)-imidazole-4-carboxamide (R04037, EC 3.5.4.19). Catalysed by phosphoribosyl-AMP cyclohydrolase / phosphoribosyl-ATP pyrophosphohydrolase: hisI.
Step 4: 5-(5-Phospho-D-ribosylaminoformimino)-1-(5-phosphoribosyl)-imidazole-4-carboxamide <=> N-(5'-Phospho-D-1'-ribulosylformimino)-5-amino-1-(5''-phospho-D-ribosyl)-4-imidazolecarboxamide (R04640, EC 5.3.1.16). Catalysed by phosphoribosylformimino-5-aminoimidazole carboxamide ribotide isomerase: hisA (BWG_1815).
Step 5: N-(5'-Phospho-D-1'-ribulosylformimino)-5-amino-1-(5''-phospho-D-ribosyl)-4-imidazolecarboxamide => D-erythro-1-(Imidazol-4-yl)glycerol 3-phosphate. N-(5'-Phospho-D-1'-ribulosylformimino)-5-amino-1-(5''-phospho-D-ribosyl)-4-imidazolecarboxamide + L-Glutamine <=> D-erythro-1-(Imidazol-4-yl)glycerol 3-phosphate + 1-(5'-Phosphoribosyl)-5-amino-4-imidazolecarboxamide + L-Glutamate (R04558, EC 4.3.2.10). Catalysed by imidazole glycerol-phosphate synthase subunit HisF: hisF (BWG_1816); imidazole glycerol-phosphate synthase subunit HisH: hisH (BWG_1814).
Step 6: D-erythro-1-(Imidazol-4-yl)glycerol 3-phosphate => 3-(Imidazol-4-yl)-2-oxopropyl phosphate. D-erythro-1-(Imidazol-4-yl)glycerol 3-phosphate <=> 3-(Imidazol-4-yl)-2-oxopropyl phosphate + H2O (R03457, EC 4.2.1.19). Catalysed by imidazoleglycerol-phosphate dehydratase / histidinol-phosphatase: hisB (BWG_1813).
Step 7: 3-(Imidazol-4-yl)-2-oxopropyl phosphate => L-Histidinol phosphate. L-Histidinol phosphate + 2-Oxoglutarate <=> 3-(Imidazol-4-yl)-2-oxopropyl phosphate + L-Glutamate (R03243, EC 2.6.1.9). Catalysed by histidinol-phosphate aminotransferase: hisC (BWG_1812).
Step 8: L-Histidinol phosphate => L-Histidinol. L-Histidinol phosphate + H2O <=> L-Histidinol + Orthophosphate (R03013, EC 3.1.3.15). Catalysed by imidazoleglycerol-phosphate dehydratase / histidinol-phosphatase: hisB.
Step 9: L-Histidinol => L-Histidinal. L-Histidinol + NAD+ <=> L-Histidinal + NADH + H+ (R03012, EC 1.1.1.23). Catalysed by histidinol dehydrogenase: hisD (BWG_1811).
Step 10: L-Histidinal => L-Histidine. L-Histidinal + H2O + NAD+ <=> L-Histidine + NADH + H+ (R01163, EC 1.1.1.23). Catalysed by histidinol dehydrogenase: hisD.

Shikimate pathway, phosphoenolpyruvate + erythrose-4P => chorismate (module M00022, complete in this genome)
Step 1: Phosphoenolpyruvate + D-Erythrose 4-phosphate => 2-Dehydro-3-deoxy-D-arabino-heptonate 7-phosphate. Phosphoenolpyruvate + D-Erythrose 4-phosphate + H2O <=> 2-Dehydro-3-deoxy-D-arabino-heptonate 7-phosphate + Orthophosphate (R01826, EC 2.5.1.54). Catalysed by 3-deoxy-7-phosphoheptulonate synthase: aroG (BWG_0606), aroH (BWG_1518), aroF (BWG_2360).
Step 2: 2-Dehydro-3-deoxy-D-arabino-heptonate 7-phosphate => 3-Dehydroquinate. 2-Dehydro-3-deoxy-D-arabino-heptonate 7-phosphate <=> 3-Dehydroquinate + Orthophosphate (R03083, EC 4.2.3.4). Catalysed by 3-dehydroquinate synthase: aroB (BWG_3080).
Step 3: 3-Dehydroquinate => 3-Dehydroshikimate. 3-Dehydroquinate <=> 3-Dehydroshikimate + H2O (R03084, EC 4.2.1.10). Catalysed by 3-dehydroquinate dehydratase I: aroD (BWG_1507).
Step 4: 3-Dehydroshikimate => Shikimate. Shikimate + NADP+ <=> 3-Dehydroshikimate + NADPH + H+ (R02413, EC 1.1.1.25). Catalysed by shikimate dehydrogenase: aroE (BWG_2972).
Step 5: Shikimate => Shikimate 3-phosphate. ATP + Shikimate <=> ADP + Shikimate 3-phosphate (R02412, EC 2.7.1.71). Catalysed by shikimate kinase: aroL (BWG_0272), aroK (BWG_3081).
Step 6: Shikimate 3-phosphate => 5-O-(1-Carboxyvinyl)-3-phosphoshikimate. Phosphoenolpyruvate + Shikimate 3-phosphate <=> Orthophosphate + 5-O-(1-Carboxyvinyl)-3-phosphoshikimate (R03460, EC 2.5.1.19). Catalysed by 3-phosphoshikimate 1-carboxyvinyltransferase: aroA (BWG_0760).
Step 7: 5-O-(1-Carboxyvinyl)-3-phosphoshikimate => Chorismate. 5-O-(1-Carboxyvinyl)-3-phosphoshikimate <=> Chorismate + Orthophosphate (R01714, EC 4.2.3.5). Catalysed by chorismate synthase: aroC (BWG_2103).

Tryptophan biosynthesis, chorismate => tryptophan (module M00023, complete in this genome)
Step 1: Chorismate => Anthranilate. Chorismate + Ammonia <=> Anthranilate + Pyruvate + H2O (R00985, EC 4.1.3.27). Catalysed by anthranilate synthase component I: trpE (BWG_1093); anthranilate synthase/phosphoribosyltransferase: trpD (BWG_1092). Alternatively: Chorismate + L-Glutamine <=> Anthranilate + Pyruvate + L-Glutamate (R00986, EC 4.1.3.27). Catalysed by anthranilate synthase component I: trpE; anthranilate synthase/phosphoribosyltransferase: trpD.
Step 2: Anthranilate => N-(5-Phospho-D-ribosyl)anthranilate. N-(5-Phospho-D-ribosyl)anthranilate + Diphosphate <=> Anthranilate + 5-Phospho-alpha-D-ribose 1-diphosphate (R01073, EC 2.4.2.18). Catalysed by anthranilate synthase/phosphoribosyltransferase: trpD.
Step 3: N-(5-Phospho-D-ribosyl)anthranilate <=> 1-(2-Carboxyphenylamino)-1-deoxy-D-ribulose 5-phosphate (R03509, EC 5.3.1.24). Catalysed by indole-3-glycerol phosphate synthase / phosphoribosylanthranilate isomerase: trpC (BWG_1091).
Step 4: 1-(2-Carboxyphenylamino)-1-deoxy-D-ribulose 5-phosphate => Indoleglycerol phosphate. 1-(2-Carboxyphenylamino)-1-deoxy-D-ribulose 5-phosphate <=> Indoleglycerol phosphate + CO2 + H2O (R03508, EC 4.1.1.48). Catalysed by indole-3-glycerol phosphate synthase / phosphoribosylanthranilate isomerase: trpC.
Step 5: Indoleglycerol phosphate => L-Tryptophan. L-Serine + Indoleglycerol phosphate <=> L-Tryptophan + D-Glyceraldehyde 3-phosphate + H2O (R02722, EC 4.2.1.20). Catalysed by tryptophan synthase alpha chain: trpA (BWG_1089); tryptophan synthase beta chain: trpB (BWG_1090), BWG_3745.

Glycolysis, core module involving three-carbon compounds (module M00002, complete in this genome)
Step 1: Glycerone phosphate <=> D-Glyceraldehyde 3-phosphate. D-Glyceraldehyde 3-phosphate <=> Glycerone phosphate (R01015, EC 5.3.1.1). Catalysed by triosephosphate isomerase (TIM): tpiA (BWG_3588).
Step 2: D-Glyceraldehyde 3-phosphate <=> 3-Phospho-D-glyceroyl phosphate. D-Glyceraldehyde 3-phosphate + Orthophosphate + NAD+ <=> 3-Phospho-D-glyceroyl phosphate + NADH + H+ (R01061, EC 1.2.1.12). Catalysed by glyceraldehyde 3-phosphate dehydrogenase (phosphorylating): gapA (BWG_1592).
Step 3: 3-Phospho-D-glyceroyl phosphate <=> 3-Phospho-D-glycerate. ATP + 3-Phospho-D-glycerate <=> ADP + 3-Phospho-D-glyceroyl phosphate (R01512, EC 2.7.2.3). Catalysed by phosphoglycerate kinase: pgk (BWG_2649).
Step 4: 3-Phospho-D-glycerate <=> 2-Phospho-D-glycerate. 2-Phospho-D-glycerate <=> 3-Phospho-D-glycerate (R01518, EC 5.4.2.11, 5.4.2.12). Catalysed by 2,3-bisphosphoglycerate-dependent phosphoglycerate mutase: gpmA (BWG_0607); 2,3-bisphosphoglycerate-independent phosphoglycerate mutase: gpmM (BWG_3303); 2,3-bisphosphoglycerate-dependent phosphoglycerate mutase: ytjC (BWG_4087).
Step 5: 2-Phospho-D-glycerate <=> Phosphoenolpyruvate. 2-Phospho-D-glycerate <=> Phosphoenolpyruvate + H2O (R00658, EC 4.2.1.11). Catalysed by enolase 1/2/3: eno (BWG_2514).
Step 6: Phosphoenolpyruvate => Pyruvate. ATP + Pyruvate <=> ADP + Phosphoenolpyruvate (R00200, EC 2.7.1.40). Catalysed by pyruvate kinase: pykF (BWG_1490), pykA (BWG_1668).

Ornithine biosynthesis, glutamate => ornithine (module M00028, complete in this genome)
Step 1: L-Glutamate => N-Acetyl-L-glutamate. Acetyl-CoA + L-Glutamate <=> CoA + N-Acetyl-L-glutamate (R00259, EC 2.3.1.1). Catalysed by amino-acid N-acetyltransferase: argA (BWG_2553).
Step 2: N-Acetyl-L-glutamate => N-Acetyl-L-glutamate 5-phosphate. ATP + N-Acetyl-L-glutamate <=> ADP + N-Acetyl-L-glutamate 5-phosphate (R02649, EC 2.7.2.8). Catalysed by acetylglutamate kinase: argB (BWG_3627).
Step 3: N-Acetyl-L-glutamate 5-phosphate => N-Acetyl-L-glutamate 5-semialdehyde. N-Acetyl-L-glutamate 5-semialdehyde + Orthophosphate + NADP+ <=> N-Acetyl-L-glutamate 5-phosphate + NADPH + H+ (R03443, EC 1.2.1.38). Catalysed by N-acetyl-gamma-glutamyl-phosphate reductase: argC (BWG_3626).
Step 4: N-Acetyl-L-glutamate 5-semialdehyde => N-Acetylornithine. N-Acetylornithine + 2-Oxoglutarate <=> N-Acetyl-L-glutamate 5-semialdehyde + L-Glutamate (R02283, EC 2.6.1.11). Catalysed by acetylornithine/N-succinyldiaminopimelate aminotransferase: argD.
Step 5: N-Acetylornithine => L-Ornithine. N-Acetylornithine + H2O <=> Acetate + L-Ornithine (R00669, EC 3.5.1.16). Catalysed by acetylornithine deacetylase: argE (BWG_3625).

Pentose phosphate pathway, non-oxidative phase, fructose-6P => ribose-5P (module M00007, complete in this genome)
Step 1: D-Fructose 6-phosphate + D-Glyceraldehyde 3-phosphate <=> D-Erythrose 4-phosphate + D-Xylulose 5-phosphate (R01067, EC 2.2.1.1). Catalysed by transketolase: tktB (BWG_2227), tktA (BWG_2657).
Step 2: D-Erythrose 4-phosphate + D-Fructose 6-phosphate <=> Sedoheptulose 7-phosphate + D-Glyceraldehyde 3-phosphate. Sedoheptulose 7-phosphate + D-Glyceraldehyde 3-phosphate <=> D-Erythrose 4-phosphate + D-Fructose 6-phosphate (R08575, EC 2.2.1.2). Catalysed by transaldolase: talB (BWG_0008), talA (BWG_2226).
Step 3: Sedoheptulose 7-phosphate + D-Glyceraldehyde 3-phosphate <=> D-Ribose 5-phosphate + D-Xylulose 5-phosphate (R01641, EC 2.2.1.1). Catalysed by transketolase: tktB, tktA.
Step 4: D-Xylulose 5-phosphate <=> D-Ribulose 5-phosphate. D-Ribulose 5-phosphate <=> D-Xylulose 5-phosphate (R01529, EC 5.1.3.1). Catalysed by ribulose-phosphate 3-epimerase: rpe (BWG_3077).
Step 5: D-Ribulose 5-phosphate <=> D-Ribose 5-phosphate. D-Ribose 5-phosphate <=> D-Ribulose 5-phosphate (R01056, EC 5.3.1.6). Catalysed by ribose 5-phosphate isomerase A: rpiA (BWG_2638); ribose 5-phosphate isomerase B: rpiB (BWG_3805).

Serine biosynthesis, glycerate-3P => serine (module M00020, complete in this genome)
Step 1: 3-Phospho-D-glycerate <=> 3-Phosphonooxypyruvate. 3-Phospho-D-glycerate + NAD+ <=> 3-Phosphonooxypyruvate + NADH + H+ (R01513, EC 1.1.1.95). Catalysed by D-3-phosphoglycerate dehydrogenase / 2-oxoglutarate reductase: serA (BWG_2637).
Step 2: 3-Phosphonooxypyruvate <=> O-Phospho-L-serine. O-Phospho-L-serine + 2-Oxoglutarate <=> 3-Phosphonooxypyruvate + L-Glutamate (R04173, EC 2.6.1.52). Catalysed by phosphoserine aminotransferase: serC (BWG_0759).
Step 3: O-Phospho-L-serine => L-Serine. O-Phospho-L-serine + H2O <=> L-Serine + Orthophosphate (R00582, EC 3.1.3.3). Catalysed by phosphoserine phosphatase: serB (BWG_4080).

Phenylalanine biosynthesis, chorismate => phenylpyruvate => phenylalanine (module M00024, complete in this genome)
Step 1: Chorismate <=> Prephenate (R01715, EC 5.4.99.5). Catalysed by chorismate mutase / prephenate dehydratase: pheA (BWG_2358); chorismate mutase / prephenate dehydrogenase: tyrA (BWG_2359).
Step 2: Prephenate => Phenylpyruvate. Prephenate <=> Phenylpyruvate + H2O + CO2 (R01373, EC 4.2.1.51). Catalysed by chorismate mutase / prephenate dehydratase: pheA.
Step 3: Phenylpyruvate => L-Phenylalanine. L-Phenylalanine + 2-Oxoglutarate <=> Phenylpyruvate + L-Glutamate (R00694, EC 2.6.1.1, 2.6.1.57, 2.6.1.9). Catalysed by aspartate aminotransferase: aspC (BWG_0780); histidinol-phosphate aminotransferase: hisC; aromatic-amino-acid transaminase: tyrB (BWG_3767).

Tyrosine biosynthesis, chorismate => HPP => tyrosine (module M00025, complete in this genome)
Step 1: Chorismate => Prephenate. Reaction R01715 (pheA, tyrA), as in step 1 of module M00024.
Step 2: Prephenate => 3-(4-Hydroxyphenyl)pyruvate. Prephenate + NAD+ <=> 3-(4-Hydroxyphenyl)pyruvate + CO2 + NADH + H+ (R01728, EC 1.3.1.12). Catalysed by chorismate mutase / prephenate dehydrogenase: tyrA.
Step 3: 3-(4-Hydroxyphenyl)pyruvate => L-Tyrosine. L-Tyrosine + 2-Oxoglutarate <=> 3-(4-Hydroxyphenyl)pyruvate + L-Glutamate (R00734, EC 2.6.1.1, 2.6.1.57, 2.6.1.9). Catalysed by aspartate aminotransferase: aspC; histidinol-phosphate aminotransferase: hisC; aromatic-amino-acid transaminase: tyrB.

Citrate cycle, first carbon oxidation, oxaloacetate => 2-oxoglutarate (module M00010, complete in this genome)
Step 1: Oxaloacetate + Acetyl-CoA => Citrate. Citrate + CoA <=> Acetyl-CoA + H2O + Oxaloacetate (R00351, EC 2.3.3.1). Catalysed by citrate synthase: gltA (BWG_0579).
Step 2: Citrate => Isocitrate. Citrate <=> cis-Aconitate + H2O (R01325, EC 4.2.1.3). Catalysed by aconitate hydratase: ybhJ (BWG_0623), acnA (BWG_1107); aconitate hydratase 2 / 2-methylisocitrate dehydratase: acnB (BWG_0111). Then: Isocitrate <=> cis-Aconitate + H2O (R01900, EC 4.2.1.3). Catalysed by aconitate hydratase: ybhJ, acnA; aconitate hydratase 2 / 2-methylisocitrate dehydratase: acnB. Alternatively: Citrate <=> Isocitrate (R01324, EC 4.2.1.3). Catalysed by aconitate hydratase: ybhJ, acnA; aconitate hydratase 2 / 2-methylisocitrate dehydratase: acnB.
Step 3: Isocitrate => 2-Oxoglutarate. Isocitrate + NADP+ <=> Oxalosuccinate + NADPH + H+ (R01899, EC 1.1.1.42). Catalysed by isocitrate dehydrogenase: icd (BWG_0984). Then: Oxalosuccinate <=> 2-Oxoglutarate + CO2 (R00268, EC 1.1.1.42). Catalysed by isocitrate dehydrogenase: icd. Alternatively: Isocitrate + NADP+ <=> 2-Oxoglutarate + CO2 + NADPH + H+ (R00267, EC 1.1.1.42). Catalysed by isocitrate dehydrogenase: icd.

Proline biosynthesis, glutamate => proline (module M00015, complete in this genome)
Step 1: L-Glutamate => L-Glutamyl 5-phosphate. ATP + L-Glutamate <=> ADP + L-Glutamyl 5-phosphate (R00239, EC 2.7.2.11). Catalysed by glutamate 5-kinase: proB (BWG_0224).
Step 2: L-Glutamyl 5-phosphate => L-Glutamate 5-semialdehyde. L-Glutamate 5-semialdehyde + Orthophosphate + NADP+ <=> L-Glutamyl 5-phosphate + NADPH + H+ (R03313, EC 1.2.1.41). Catalysed by glutamate-5-semialdehyde dehydrogenase: proA (BWG_0225).
Step 3: L-Glutamate 5-semialdehyde => (S)-1-Pyrroline-5-carboxylate. L-Glutamate 5-semialdehyde <=> (S)-1-Pyrroline-5-carboxylate + H2O (R03314). Non-enzymatic.
Step 4: (S)-1-Pyrroline-5-carboxylate => L-Proline. L-Proline + NADP+ <=> (S)-1-Pyrroline-5-carboxylate + NADPH + H+ (R01251, EC 1.5.1.2). Catalysed by pyrroline-5-carboxylate reductase: proC (BWG_0270).

Arginine biosynthesis, ornithine => arginine (module M00844, complete in this genome)
Step 1: Carbamoyl phosphate + L-Ornithine => L-Citrulline. Carbamoyl phosphate + L-Ornithine <=> Orthophosphate + L-Citrulline (R01398, EC 2.1.3.3). Catalysed by ornithine carbamoyltransferase: argI (BWG_3960).
Step 2: L-Citrulline + L-Aspartate => N-(L-Arginino)succinate. ATP + L-Citrulline + L-Aspartate <=> AMP + Diphosphate + N-(L-Arginino)succinate (R01954, EC 6.3.4.5). Catalysed by argininosuccinate synthase: argG (BWG_2875).
Step 3: N-(L-Arginino)succinate => L-Arginine + Fumarate. N-(L-Arginino)succinate <=> Fumarate + L-Arginine (R01086, EC 4.3.2.1). Catalysed by argininosuccinate lyase: argH (BWG_3628).

Cysteine biosynthesis, serine => cysteine (module M00021, complete in this genome)
Step 1: L-Serine => O-Acetyl-L-serine. L-Serine + Acetyl-CoA <=> O-Acetyl-L-serine + CoA (R00586, EC 2.3.1.30). Catalysed by serine O-acetyltransferase: cysE (BWG_3298).
Step 2: O-Acetyl-L-serine + Hydrogen sulfide => L-Cysteine. O-Acetyl-L-serine + Hydrogen sulfide <=> L-Cysteine + Acetate (R00897, EC 2.5.1.47). Catalysed by cysteine synthase: cysK (BWG_2176).

Isoleucine biosynthesis, pyruvate => 2-oxobutanoate (module M00535, partly present)
Step 1: Pyruvate => (R)-2-Methylmalate. Reaction R07399. No gene is listed for this step.
Step 2: (R)-2-Methylmalate => 2-Methylmaleate. (R)-2-Methylmalate <=> 2-Methylmaleate + H2O (R03896, EC 4.2.1.35). Catalysed by 3-isopropylmalate/(R)-2-methylmalate dehydratase large subunit: leuC (BWG_0068); 3-isopropylmalate/(R)-2-methylmalate dehydratase small subunit: leuD (BWG_0067).
Step 3: 2-Methylmaleate => D-erythro-3-Methylmalate. 2-Methylmaleate + H2O <=> D-erythro-3-Methylmalate (R03898, EC 4.2.1.35). Catalysed by 3-isopropylmalate/(R)-2-methylmalate dehydratase large subunit: leuC; 3-isopropylmalate/(R)-2-methylmalate dehydratase small subunit: leuD.
Step 4: D-erythro-3-Methylmalate => 2-Oxobutanoate. 2-Oxobutanoate + CO2 + NADH + H+ <=> D-erythro-3-Methylmalate + NAD+ (R00994, EC 1.1.1.85). Catalysed by 3-isopropylmalate dehydrogenase: leuB (BWG_0069).

Cysteine biosynthesis, methionine => cysteine (module M00609, partly present)
Step 1: L-Methionine => S-Adenosyl-L-methionine. Orthophosphate + Diphosphate + S-Adenosyl-L-methionine <=> ATP + L-Methionine + H2O (R00177, EC 2.5.1.6). Catalysed by S-adenosylmethionine synthetase: metK (BWG_2664).
Step 2: S-Adenosyl-L-methionine => S-Adenosyl-L-homocysteine. Reaction R10404. No gene is listed for this step.
Step 3: S-Adenosyl-L-homocysteine => S-Ribosyl-L-homocysteine. S-Adenosyl-L-homocysteine + H2O <=> S-Ribosyl-L-homocysteine + Adenine (R00194, EC 3.2.2.9). Catalysed by adenosylhomocysteine nucleosidase: mtn (BWG_0152).
Step 4: S-Ribosyl-L-homocysteine => L-Homocysteine. S-Ribosyl-L-homocysteine <=> (S)-4,5-Dihydroxypentane-2,3-dione + L-Homocysteine (R01291, EC 4.4.1.21). Catalysed by S-ribosylhomocysteine lyase: luxS (BWG_2428).
Step 5: L-Homocysteine => L-Cystathionine. Reaction R10305. No gene is listed for this step.
Step 6: L-Cystathionine => L-Cysteine. Reaction R01001. No gene is listed for this step.

Formaldehyde assimilation, ribulose monophosphate pathway (module M00345, partly present)
Step 1: D-Ribulose 5-phosphate + Formaldehyde <=> D-arabino-Hex-3-ulose 6-phosphate. Reaction R05338. No gene is listed for this step.
Step 2: D-arabino-Hex-3-ulose 6-phosphate <=> D-Fructose 6-phosphate. Reaction R05339. No gene is listed for this step.
Step 3: D-Fructose 6-phosphate <=> D-Fructose 1,6-bisphosphate. ATP + D-Fructose 6-phosphate <=> ADP + D-Fructose 1,6-bisphosphate (R00756, EC 2.7.1.11). Catalysed by 6-phosphofructokinase 1: pfkA (BWG_3585); 6-phosphofructokinase 2: pfkB (BWG_1536).
Step 4: D-Fructose 1,6-bisphosphate <=> D-Glyceraldehyde 3-phosphate. D-Fructose 1,6-bisphosphate <=> Glycerone phosphate + D-Glyceraldehyde 3-phosphate (R01068, EC 4.1.2.13). Catalysed by fructose-bisphosphate aldolase, class II: fbaA (BWG_2648); fructose-bisphosphate aldolase, class I: fbaB (BWG_1883).

Further reactions
* N-Acetyl-L-citrulline => L-Citrulline. N-Acetyl-L-citrulline + H2O <=> Acetate + L-Citrulline (R09107, EC 3.5.1.16). Catalysed by acetylornithine deacetylase: argE.
* L-Threonine => 2-Oxobutanoate. L-Threonine <=> 2-Oxobutanoate + Ammonia (R00996, EC 4.3.1.19). Catalysed by threonine dehydratase: tdcB (BWG_2825), ilvA (BWG_3457).
* O-Phospho-L-homoserine => L-Threonine. O-Phospho-L-homoserine + H2O <=> L-Threonine + Orthophosphate (R01466, EC 4.2.3.1). Catalysed by threonine synthase: thrC (BWG_0004).
* Prephenate => L-Arogenate. Oxaloacetate + L-Arogenate <=> L-Aspartate + Prephenate (R01731, EC 2.6.1.57). Catalysed by aromatic-amino-acid transaminase: tyrB.
* L-Arogenate => L-Phenylalanine. L-Arogenate <=> L-Phenylalanine + H2O + CO2 (R00691, EC 4.2.1.51). Catalysed by chorismate mutase / prephenate dehydratase: pheA.
* D-Ribose 5-phosphate => 5-Phospho-alpha-D-ribose 1-diphosphate. ATP + D-Ribose 5-phosphate <=> AMP + 5-Phospho-alpha-D-ribose 1-diphosphate (R01049, EC 2.7.6.1). Catalysed by ribose-phosphate pyrophosphokinase: prs (BWG_1032).
* 3-Methyl-2-oxobutanoic acid => alpha-Isopropylmalate. alpha-Isopropylmalate + CoA <=> Acetyl-CoA + 3-Methyl-2-oxobutanoic acid + H2O (R01213, EC 2.3.3.13). Catalysed by 2-isopropylmalate synthase: leuA (BWG_0070).
* alpha-Isopropylmalate => (2R,3S)-3-Isopropylmalate. (2R,3S)-3-Isopropylmalate <=> alpha-Isopropylmalate (R10170, EC 4.2.1.33). Catalysed by 3-isopropylmalate/(R)-2-methylmalate dehydratase large subunit: leuC; 3-isopropylmalate/(R)-2-methylmalate dehydratase small subunit: leuD.
* (2R,3S)-3-Isopropylmalate => 4-Methyl-2-oxopentanoate. (2R,3S)-3-Isopropylmalate + NAD+ <=> 4-Methyl-2-oxopentanoate + CO2 + NADH + H+ (R10052, EC 1.1.1.85). Catalysed by 3-isopropylmalate dehydrogenase: leuB.
* L-Aspartate <=> Oxaloacetate. L-Aspartate + 2-Oxoglutarate <=> Oxaloacetate + L-Glutamate (R00355, EC 2.6.1.1). Catalysed by aspartate aminotransferase: aspC.
* L-Aspartate => L-Asparagine. ATP + L-Aspartate + Ammonia <=> AMP + Diphosphate + L-Asparagine (R00483, EC 6.3.1.1). Catalysed by aspartate--ammonia ligase: asnA (BWG_3435).
* L-Aspartate => L-Asparagine. ATP + L-Aspartate + L-Glutamine + H2O <=> AMP + Diphosphate + L-Asparagine + L-Glutamate (R00578, EC 6.3.5.4). Catalysed by asparagine synthase (glutamine-hydrolysing): asnB (BWG_0534).
* L-Glutamate => L-Glutamine. ATP + L-Glutamate + Ammonia <=> ADP + Orthophosphate + L-Glutamine (R00253, EC 6.3.1.2). Catalysed by glutamine synthetase: glnA (BWG_3540).
* L-Glutamine => L-Glutamate. 2 L-Glutamate + NADP+ <=> L-Glutamine + 2-Oxoglutarate + NADPH + H+ (R00114, EC 1.4.1.13). Catalysed by glutamate synthase (NADPH) large chain: gltB (BWG_2914); glutamate synthase (NADPH) small chain: gltD (BWG_2915).
* L-Threonine <=> Glycine. L-Threonine <=> Glycine + Acetaldehyde (R00751, EC 4.1.2.48). Catalysed by threonine aldolase: ltaE (BWG_0723).
* Glycine <=> L-Serine. 5,10-Methylenetetrahydrofolate + Glycine + H2O <=> Tetrahydrofolate + L-Serine (R00945, EC 2.1.2.1). Catalysed by glycine hydroxymethyltransferase: glyA (BWG_2315).
* L-Serine => Pyruvate. L-Serine <=> Pyruvate + Ammonia (R00220, EC 4.3.1.17, 4.3.1.19). Catalysed by L-serine dehydratase: sdaA (BWG_1627), sdaB (BWG_2535), tdcG (BWG_2820); threonine dehydratase: tdcB, ilvA.
* 2-Oxoglutarate <=> L-Glutamate. L-Alanine + 2-Oxoglutarate <=> Pyruvate + L-Glutamate (R00258, EC 2.6.1.2). Catalysed by alanine-synthesizing transaminase: yfbQ (BWG_2064).
* (S)-1-Pyrroline-5-carboxylate => L-Proline. L-Proline + NAD+ <=> (S)-1-Pyrroline-5-carboxylate + NADH + H+ (R01248, EC 1.5.1.2). Catalysed by pyrroline-5-carboxylate reductase: proC.
* O-Phospho-L-serine => L-Cysteine. O-Phospho-L-serine + Hydrogen sulfide <=> L-Cysteine + Orthophosphate (R07274, EC 2.5.1.47). Catalysed by cysteine synthase: cysK.
* O-Acetyl-L-serine => S-Sulfo-L-cysteine. O-Acetyl-L-serine + Thiosulfate <=> S-Sulfo-L-cysteine + Acetate (R03132, EC 2.5.1.144). Catalysed by S-sulfo-L-cysteine synthase (O-acetyl-L-serine-dependent): cysM (BWG_2183).
* L-Histidinol => L-Histidine. L-Histidinol + 2 NAD+ + H2O <=> L-Histidine + 2 NADH + 2 H+ (R01158, EC 1.1.1.23). Catalysed by histidinol dehydrogenase: hisD.
* L-Leucine <=> 4-Methyl-2-oxopentanoate. L-Leucine + 2-Oxoglutarate <=> 4-Methyl-2-oxopentanoate + L-Glutamate (R01090, EC 2.6.1.42). Catalysed by branched-chain amino acid aminotransferase: ilvE.

Modules complete in this genome
* Valine/isoleucine biosynthesis, pyruvate => valine / 2-oxobutanoate => isoleucine (M00019)
* Serine biosynthesis, glycerate-3P => serine (M00020)
* Cysteine biosynthesis, serine => cysteine (M00021)
* Shikimate pathway, phosphoenolpyruvate + erythrose-4P => chorismate (M00022)
* Tryptophan biosynthesis, chorismate => tryptophan (M00023)
* Phenylalanine biosynthesis, chorismate => phenylpyruvate => phenylalanine (M00024)
* Tyrosine biosynthesis, chorismate => HPP => tyrosine (M00025)
* Histidine biosynthesis, PRPP => histidine (M00026)
* Ornithine biosynthesis, glutamate => ornithine (M00028)
* Citrate cycle, first carbon oxidation, oxaloacetate => 2-oxoglutarate (M00010)
* Glycolysis, core module involving three-carbon compounds (M00002)
* PRPP biosynthesis, ribose-5P => PRPP (M00005)
* Pentose phosphate pathway, non-oxidative phase, fructose-6P => ribose-5P (M00007)
* Proline biosynthesis, glutamate => proline (M00015)
* Lysine biosynthesis, succinyl-DAP pathway, aspartate => lysine (M00016)
* Methionine biosynthesis, aspartate => homoserine => methionine (M00017)
* Threonine biosynthesis, aspartate => homoserine => threonine (M00018)
* Isoleucine biosynthesis, threonine => 2-oxobutanoate => isoleucine (M00570)
* Leucine biosynthesis, 2-oxoisovalerate => 2-oxoisocaproate (M00432)
* Arginine biosynthesis, ornithine => arginine (M00844)
